P3_G8 (Mvgnu/glyclact): Nucleotide Metabolism
Organism: an organism or community that the file does not name
11 reactions and 5 genes.
The model file names no subsystems; reactions are grouped by the subsystem or pathway that their identifiers have in BiGG, VMH, KEGG or MetaCyc, so a group may be only a fragment of its pathway.

1. Adenylate kinase (Inorganic triphosphate), EC 2.7.4.3
   AMP + Inorganic triphosphate <-> ADP + Diphosphate  (cytosol)
   Genes: MAJGOJGM_05397

2. ADPribose diphosphatase
   ADPribose + H2O -> AMP + Alpha-D-Ribose 5-phosphate + 2 H+  (cytosol)
   Genes: MAJGOJGM_06544

3. CTP synthase  NH3, EC 6.3.4.2
   ATP + Ammonium + UTP -> ADP + CTP + 2 H+ + Phosphate  (cytosol)
   Genes: MAJGOJGM_06545

4. Deoxyuridine kinase (ATP:Deoxyuridine)
   ATP + Deoxyuridine -> ADP + DUMP + H+  (cytosol)

5. Glutamyl-tRNA synthetase
   ATP + L-Glutamate + TRNA (Glu) -> AMP + L-Glutamyl-tRNA(Glu) + Diphosphate  (cytosol)
   Genes: MAJGOJGM_01551

6. 5-Methylcytosine aminohydrolase, EC 3.5.4.1
   5-Methylcytosine + H2O + H+ -> Ammonium + Thymine  (cytosol)
   Genes: MAJGOJGM_01530

7. Purine-nucleoside phosphorylase (Guanosine)
   Guanosine + Phosphate -> Guanine + Alpha-D-Ribose 1-phosphate  (cytosol)

8. Purine-nucleoside phosphorylase (Xanthosine)
   Phosphate + Xanthosine <-> Alpha-D-Ribose 1-phosphate + Xanthine  (cytosol)

9. Purine-nucleoside phosphorylase (Deoxyinosine)
   Deoxyinosine + Phosphate <-> 2-Deoxy-D-ribose 1-phosphate + Hypoxanthine  (cytosol)

10. Thymidine kinase (ATP:thymidine)
   ATP + Thymidine -> ADP + DTMP + H+  (cytosol)

11. Dihydoorotic acid dehydrogenase NAD
   (S)-Dihydroorotate + Nicotinamide adenine dinucleotide -> H+ + Nicotinamide adenine dinucleotide - reduced + Orotate  (cytosol)